Burkholderia.gladioli_14_model (LanCong07/maize): Nucleotide Salvage Pathway
Organism: Burkholderia gladioli
22 reactions and 3 genes.
The model file names no subsystems; reactions are grouped by the subsystem or pathway that their identifiers have in BiGG, VMH, KEGG or MetaCyc, so a group may be only a fragment of its pathway.

1. Adenine deaminase (ADD), EC 3.5.4.2
   Adenine + H2O + H+ => Hypoxanthine + Ammonium  (cytosol)

2. Hypoxanthine dehydrogenase (HXAND), EC 1.17.1.4
   H2O + Hypoxanthine + NAD+ => H+ + NADH + Xanthine  (cytosol)
   Genes: bin3_fa_19

3. Xanthine dehydrogenase (XAND), EC 1.17.1.4
   H2O + NAD+ + Xanthine => H+ + NADH + Urate  (cytosol)
   Genes: bin3_fa_19

4. Adenylate kinase (ADK1), EC 2.7.4.3
   AMP + ATP <=> 2 ADP  (cytosol)

5. Cytidylate kinase (CMP) (CYTK1), EC 2.7.4.14, 2.7.4.25
   ATP + CMP <=> ADP + CDP  (cytosol)

6. Nucleoside-diphosphate kinase (ATP:CDP) (NDPK3), EC 2.7.4.6
   ATP + CDP <=> ADP + CTP  (cytosol)

7. Ribonucleoside triphosphate reductase  CTP (RNTR3), EC 1.17.4.2
   CTP + Reduced thioredoxin => DCTP + H2O + Oxidized thioredoxin  (cytosol)

8. Nucleoside-diphosphate kinase (ATP:dCDP) (NDPK7), EC 2.7.4.6
   ATP + DCDP <=> ADP + DCTP  (cytosol)

9. Ribonucleoside-diphosphate reductase (CDP) (RNDR3), EC 1.17.4.1
   CDP + Reduced thioredoxin => DCDP + H2O + Oxidized thioredoxin  (cytosol)
   Genes: bin3_fa_11

10. DTMP kinase (DTMPK), EC 2.7.4.12, 2.7.4.13, 2.7.4.9
   ATP + DTMP <=> ADP + DTDP  (cytosol)

11. Nucleoside-diphosphate kinase (ATP:dTDP) (NDPK4), EC 2.7.4.6
   ATP + DTDP <=> ADP + DTTP  (cytosol)

12. Guanylate kinase (GMP:ATP) (GK1), EC 2.7.4.8
   ATP + GMP <=> ADP + GDP  (cytosol)

13. Nucleoside-diphosphate kinase (ATP:UDP) (NDPK2), EC 2.7.4.6
   ATP + UDP <=> ADP + UTP  (cytosol)

14. Nucleoside-triphosphatase (GTP) (NTP3), EC 3.6.1.15, 3.6.1.5, 3.6.5.1, 3.6.5.2, 3.6.5.3, 3.6.5.4, 3.6.5.5, 3.6.5.6
   GTP + H2O => GDP + H+ + Phosphate  (cytosol)
   Genes: bin3_fa_5

15. Ribonucleoside-diphosphate reductase (ADP) (RNDR1), EC 1.17.4.1
   ADP + Reduced thioredoxin => DADP + H2O + Oxidized thioredoxin  (cytosol)
   Genes: bin3_fa_11

16. Nucleoside-diphosphate kinase (ATP:dADP) (NDPK8), EC 2.7.4.6
   ATP + DADP <=> ADP + DATP  (cytosol)

17. Ribonucleoside-diphosphate reductase (GDP) (RNDR2), EC 1.17.4.1
   GDP + Reduced thioredoxin => DGDP + H2O + Oxidized thioredoxin  (cytosol)
   Genes: bin3_fa_11

18. Nucleoside-diphosphate kinase (ATP:dGDP) (NDPK5), EC 2.7.4.6
   ATP + DGDP <=> ADP + DGTP  (cytosol)

19. Ribonucleoside-diphosphate reductase (UDP) (RNDR4), EC 1.17.4.1
   Reduced thioredoxin + UDP => DUDP + H2O + Oxidized thioredoxin  (cytosol)
   Genes: bin3_fa_11

20. Uridylate kinase (dUMP) (URIDK2r), EC 2.7.4.13, 2.7.4.4, 2.7.4.9
   ATP + DUMP <=> ADP + DUDP  (cytosol)

21. Ribonucleoside triphosphate reductase  ATP (RNTR1), EC 1.17.4.2
   ATP + Reduced thioredoxin => DATP + H2O + Oxidized thioredoxin  (cytosol)

22. UMP kinase (UMPK), EC 2.7.4.14, 2.7.4.22, 2.7.4.4
   ATP + UMP <=> ADP + UDP  (cytosol)